One subsystem of I48 (AGStecher/OMM12-Resource), a genome-scale metabolic model of Bacteroides caecimuris: 6 reactions and 6 genes.

reaction | equation | compartment | EC | gene rule | PMID
1-Deoxy-D-xylulose-5-phosphate pyruvate-lyase (carboxylating) | Pyruvate + H+ + Glyceraldehyde3-phosphate -> CO2 + 1-deoxy-D-xylulose5-phosphate | cytosol | 2.2.1.7, 4.1.3.37 | QQR17057_1 or QQR18648_1 | -
thiazole synthase | 1-deoxy-D-xylulose5-phosphate + C-terminal Gly-NH-CH(2)-C(O)SH residue + Iminoglycine -> 2 H2O + C-terminal Gly-Gly residue + (2R,5Z)-4-methyl-5-[2-(phosphonatooxy)ethylidene]-2,5-dihydro-1,3-thiazole-2-carboxylate | cytosol | 2.8.1.10 | QQR17358_1 | -
ATP:[ThiS] adenylyltransferase | ATP + C-terminal Gly-Gly residue -> PPi + Adenylated-ThiS-Proteins | cytosol | 2.7.7.73 | QQR17355_1 | -
RXN-9788 | 2 Reducedferredoxin + a ThiI persulfide + Adenylated-ThiS-Proteins -> AMP + 2 Oxidizedferredoxin + a [ThiI sulfur-carrier protein]-L-cysteine + C-terminal Gly-NH-CH(2)-C(O)SH residue | cytosol | 2.8.1.7 | QQR19125_1 | -
RXN-9787 | L-Cysteine + a [ThiI sulfur-carrier protein]-L-cysteine -> L-Alanine + a ThiI persulfide | cytosol | 2.8.1.7 | QQR19125_1 | -
2-iminoacetate synthase | NADPH + S-Adenosyl-L-methionine + L-Tyrosine -> H+ + NADP + L-Methionine + 5'-Deoxyadenosine + Iminoglycine + p-Cresol | cytosol | 4.1.99.19 | QQR17356_1 | -

Subsystem: thiazole component of thiamine diphosphate biosynthesis I